# Cardiolipin Biosynthesis CL(16:0/16:0/18:2(9Z,11Z)/i-22:0) (SMP0205977)

Organism: Homo sapiens
Category: Metabolite Pathway / Metabolic

## Summary
Cardiolipin (CL) is an important component of the inner mitochondrial membrane where it constitutes about 20% of the total lipid composition. It is essential for the optimal function of numerous enzymes that are involved in mitochondrial energy metabolism (Wikipedia). Cardiolipin biosynthesis occurs mainly in the mitochondria, but there also exists an alternative synthesis route for CDP-diacylglycerol that takes place in the endoplasmic reticulum. This second route may supplement this pathway. All membrane-localized enzymes are coloured dark green in the image. First, dihydroxyacetone phosphate (or glycerone phosphate) from glycolysis is used by the cytosolic enzyme glycerol-3-phosphate dehydrogenase [NAD(+)] to synthesize sn-glycerol 3-phosphate. Second, the mitochondrial outer membrane enzyme glycerol-3-phosphate acyltransferase esterifies an acyl-group to the sn-1 position of sn-glycerol 3-phosphate to form 1-acyl-sn-glycerol 3-phosphate (lysophosphatidic acid or LPA). Third, the enzyme 1-acyl-sn-glycerol-3-phosphate acyltransferase converts LPA into phosphatidic acid (PA or 1,2-diacyl-sn-glycerol 3-phosphate) by esterifying an acyl-group to the sn-2 position of the glycerol backbone. PA is then transferred to the inner mitochondrial membrane to continue cardiolipin synthesis. Fourth, magnesium-dependent phosphatidate cytidylyltransferase catalyzes the conversion of PA into CDP-diacylglycerol. Fifth, CDP-diacylglycerol--glycerol-3-phosphate 3-phosphatidyltransferase synthesizes phosphatidylglycerophosphate (PGP). Sixth, phosphatidylglycerophosphatase and protein-tyrosine phosphatase dephosphorylates PGP to form phosphatidylglycerol (PG). Last, cardiolipin synthase catalyzes the synthesis of cardiolipin by transferring a phosphatidyl group from a second CDP-diacylglycerol to PG. It requires a divalent metal cation cofactor.

## References
PMID 16678169, PMID 21173190, PMID 22409430, PMID 18238778, PMID 24549054, PMID 7772607, PMID 14702039